L.1528 (cdanielmachado/yeast_36_strains): Urea cycle/amino group metabolism
Organism: Saccharomyces cerevisiae S288C
5 reactions and 5 genes.
The model file names no subsystems; reactions are grouped by the subsystem or pathway that their identifiers have in BiGG, VMH, KEGG or MetaCyc, so a group may be only a fragment of its pathway.

1. N acteylglutamate synthase  mitochondrial, EC 2.3.1.1
   Acetyl-CoA + L-Glutamate -> N-Acetyl-L-glutamate + CoA + H+  (mitochondria)
   Genes: ARG7 [YMR062C] or ARG2 [YJL071W]

2. N acetyl g glutamyl phosphate reductase  irreversible  mitochondrial, EC 1.2.1.38
   N-Acetyl-L-glutamyl 5-phosphate + H+ + NADPH -> N-Acetyl-L-glutamate 5-semialdehyde + NADP+ + Phosphate  (mitochondria)
   Genes: ARG56 [YER069W]

3. Arginase, EC 3.5.3.1
   L-Arginine + H2O -> Ornithine + Urea  (cytosol)
   Genes: CAR1 [YPL111W]

4. HCO3 equilibration reaction, EC 4.2.1.1
   CO2 + H2O <-> H+ + Bicarbonate  (mitochondria)

5. Spermine synthase, EC 2.5.1.16, 2.5.1.22
   S-Adenosylmethioninamine + Spermidine -> 5-Methylthioadenosine + H+ + Spermine  (cytosol)
   Genes: SPE4 [YLR146C]